One subsystem of SRR9221975.asm1 (Gibbons-Lab/2021_microbiome_course_data), a genome-scale metabolic model of an organism or community that the file does not name: 8 reactions and 1 gene.
The model file names no subsystems; reactions are grouped by the subsystem or pathway that their identifiers have in BiGG, VMH, KEGG or MetaCyc, so a group may be only a fragment of its pathway.

1. NADH hydratase
   H2O + NADH -> (R)-NADHX  (cytosol)
   Genes: k79_129_85 (can also be spontaneous)

2. NADHX epimerase
   Adenosine 5'-(3-{5-[(2S)-5-carbamoyl-2-hydroxy-3,4-dihydropyridin-1-yl]-5-deoxy-?-D-ribofuranosyl} dihydrogen diphosphate) <-> (R)-NADHX  (cytosol)

3. NADH hydratase
   H2O + NADH -> Adenosine 5'-(3-{5-[(2S)-5-carbamoyl-2-hydroxy-3,4-dihydropyridin-1-yl]-5-deoxy-?-D-ribofuranosyl} dihydrogen diphosphate)  (cytosol)
   Genes: k79_129_85 (can also be spontaneous)

4. NADHX dehydratase
   ADP + Adenosine 5'-(3-{5-[(2S)-5-carbamoyl-2-hydroxy-3,4-dihydropyridin-1-yl]-5-deoxy-?-D-ribofuranosyl} dihydrogen diphosphate) -> AMP + H+ + NADH + Phosphate  (cytosol)

5. NADPH hydratase
   H2O + NADPH -> (R)-NADPHX  (cytosol)
   Genes: k79_129_85 (can also be spontaneous)

6. NADPHX epimerase
   (R)-NADPHX <-> (S)-NADPHX  (cytosol)

7. NADPHX dehydratase
   ADP + (S)-NADPHX -> AMP + H+ + NADPH + Phosphate  (cytosol)

8. NADPH hydratase
   H2O + NADPH -> (S)-NADPHX  (cytosol)
   Genes: k79_129_85 (can also be spontaneous)

Subsystem: Metabolite Repair